One subsystem of AGORA2 Escherichia coli 2720900, a genome-scale metabolic model of Escherichia coli 2720900, version 2.01: 35 reactions and 40 genes.

- 3-hydroxycinnamic acid + H+ + NADH + O2 -> 2,3-dihydroxicinnamic acid + H2O + NAD+ in the cytosol. 3-hydroxycinnamate hydroxylase (EC 1.14.13.-), encoded by EC2720900_RS22130. MetaNetX MNXR156.
- 2,3-dihydroxicinnamic acid + O2 -> H+ + 2-hydroxy-6-ketononatrienedioate in the cytosol. 2,3-dihydroxycinnamate 1,2-dioxygenase (EC 1.13.11.16), encoded by EC2720900_RS22125. MetaNetX MNXR1547.
- H2O + 2-hydroxy-6-ketononatrienedioate -> Fumarate + H+ + 2-Oxopent-4-enoate in the cytosol. 2-hydroxy-6-ketononotrienedioate hydrolase (EC 3.7.1.14), encoded by EC2720900_RS22120. MetaNetX MNXR79300.
- H2O + 2-Oxopent-4-enoate -> 4-Hydroxy-2-oxopentanoate in the cytosol. 2-oxopent-4-enoate hydratase (EC 4.2.1.80), encoded by WP_000160724.1 or EC2720900_RS22115. MetaNetX MNXR69594.
- 4-Hydroxy-2-oxopentanoate -> Acetaldehyde + Pyruvate in the cytosol. 4-hydroxy-2-oxopentanoate aldolase (EC 4.1.3.39), encoded by (WP_001013499.1 or EC2720900_RS22105) or (EC2720900_RS22105 or WP_001013499.1). MetaNetX MNXR2997.
- 3-(3-hydroxy-phenyl)propionate + H+ + NADH + O2 -> 3-(2,3-Dihydroxyphenyl)propanoate + H2O + NAD+ in the cytosol. 3-(3-hydroxy-phenyl)propionate hydroxylase (EC 1.14.13.-), encoded by EC2720900_RS22130. MetaNetX MNXR162.
- 3-(2,3-Dihydroxyphenyl)propanoate + O2 -> H+ + 2-Hydroxy-6-oxonona-2,4-diene-1,9-dioate in the cytosol. 2,3-dihydroxypheylpropionate 1,2-dioxygenase (EC 1.13.11.16), encoded by EC2720900_RS22125. MetaNetX MNXR75896.
- H2O + 2-Hydroxy-6-oxonona-2,4-diene-1,9-dioate -> H+ + 2-Oxopent-4-enoate + Succinate in the cytosol. 2-hydroxy-6-ketonona-2,4-dienedioic acid hydrolase (EC 3.7.1.-), encoded by EC2720900_RS22120. MetaNetX MNXR71753.
- trans-Cinnamate + H+ + NADH + O2 -> cis-3-(3-carboxyethenyl)-3,5-cyclohexadiene-1,2-diol + NAD+ in the cytosol. Cinnamate dioxygenase (EC 1.14.12.19, 1.14.12.-), encoded by EC2720900_RS10995 or EC2720900_RS10990. MetaNetX MNXR1169.
- cis-3-(3-carboxyethenyl)-3,5-cyclohexadiene-1,2-diol + NAD+ -> 2,3-dihydroxicinnamic acid + H+ + NADH in the cytosol. 2,3-dihydroxycinnamate dehydrogenase (EC 1.3.1.87), encoded by EC2720900_RS10980. MetaNetX MNXR1546.
- D-Erythrose 4-phosphate + H2O + Phosphoenolpyruvate -> 2-Dehydro-3-deoxy-D-arabino-heptonate 7-phosphate + phosphate in the cytosol. 3-deoxy-D-arabino-heptulosonate 7-phosphate synthetase (EC 4.1.2.15), encoded by unknown gene and (EC2720900_RS20310 or EC2720900_RS15190 or EC2720900_RS10670) and unknown gene. MetaNetX MNXR1486.
- 2-Dehydro-3-deoxy-D-arabino-heptonate 7-phosphate -> 3-Dehydroquinate + phosphate in the cytosol. 3-dehydroquinate synthase (EC 4.2.3.4), encoded by EC2720900_RS06660 or WP_000439850.1. MetaNetX MNXR1594.
- 3-Dehydroquinate -> 3-Dehydroshikimate + H2O in the cytosol. 3-dehydroquinate dehydratase, irreversible (EC 4.2.1.10), encoded by EC2720900_RS15255. MetaNetX MNXR55233.
- 3-Dehydroshikimate + H+ + NADPH <-> NADP+ + Shikimate in the cytosol. shikimate dehydrogenase (EC 1.1.1.25), encoded by EC2720900_RS07110 or EC2720900_RS15260 or WP_000451211.1 or WP_000383460.1. MetaNetX MNXR55917.
- NAD+ + Shikimate <-> 3-Dehydroshikimate + H+ + NADH in the cytosol. shikimate:NAD+ 3-oxidoreductase, encoded by WP_000383460.1.
- ATP + Shikimate -> ADP + H+ + Shikimate 5-phosphate in the cytosol. shikimate kinase (EC 2.7.1.71), encoded by 1116120.3.3969_1.peg. MetaNetX MNXR4842.
- Phosphoenolpyruvate + Shikimate 5-phosphate <-> 5-O-(1-Carboxyvinyl)-3-phosphoshikimate + phosphate in the cytosol. 3-phosphoshikimate 1-carboxyvinyltransferase (EC 2.5.1.19), encoded by 1116120.3.1249_6.peg. MetaNetX MNXR4464.
- 5-O-(1-Carboxyvinyl)-3-phosphoshikimate -> chorismate + phosphate in the cytosol. chorismate synthase (EC 4.2.3.5), encoded by 1116120.3.2846_9.peg. MetaNetX MNXR1160.
- chorismate -> Prephenate in the cytosol. chorismate mutase (EC 5.4.99.5), encoded by 1116120.3.3110_10_13.peg or 1116120.3.3111_10_23.peg or 1116120.3.728_10.peg. MetaNetX MNXR1159.
- L-Arogenate + 2-Oxoglutarate <-> L-glutamate + Prephenate in the cytosol. L-arogenate aminotransferase, encoded by WP_001709298.1 or EC2720900_RS08145.
- 2 L-dopa + 2 2-Oxoglutarate <-> 2 3-(4-hydroxyphenyl)pyruvate + 2 L-glutamate + O2 in the cytosol. 3,4-Dihydroxy-L-phenylalanine:2-oxoglutarate aminotransferase, encoded by WP_000057127.1.
- 2-Oxoglutarate + L-phenylalanine <-> L-glutamate + keto-phenylpyruvate in the cytosol. Phenylalanine Transaminase (EC 2.6.1.1, 2.6.1.42, 2.6.1.5, 2.6.1.57, 2.6.1.58, 2.6.1.9), encoded by 1116120.3.1270_21.peg or 1116120.3.2536_20.peg or 1116120.3.4748_16.peg or 1116120.3.66_21.peg. Rhea 25155; KEGG R00694; MetaNetX MNXR102631.
- O2 + keto-phenylpyruvate -> 2-Hydroxyphenylacetate + CO2 in the cytosol. Phenylpyruvate:Oxygen Oxidoreductase (Hydroxylating, Decarboxylating) (EC 1.13.11.27), encoded by EC2720900_RS02090 or EC2720900_RS02090. Rhea 31110; KEGG R01372; MetaNetX MNXR103126.
- L-Arogenate + Oxaloacetate <-> L-aspartate + Prephenate in the cytosol. L-arogenate:2-oxoglutarate aminotransferase (EC 2.6.1.57), encoded by 1116120.3.1270_21.peg or 1116120.3.2536_20.peg or 1116120.3.4748_16.peg or 1116120.3.66_21.peg. MetaNetX MNXR8691.
- H+ + Prephenate -> CO2 + H2O + keto-phenylpyruvate in the cytosol. prephenate dehydratase (EC 4.2.1.51), encoded by 1116120.3.3110_10_13.peg. MetaNetX MNXR4404.
- NADP+ + Quinate <-> 3-Dehydroquinate + H+ + NADPH in the cytosol. L-quinate:NADP+ 3-oxidoreductase, encoded by WP_000383460.1.
- NAD+ + Quinate <-> 3-Dehydroquinate + H+ + NADH in the cytosol. Quinate:NAD+ 5-oxidoreductase, encoded by WP_000383460.1.
- H+ + Melilotate + NADH + O2 -> 3-(2,3-Dihydroxyphenyl)propanoate + H2O + NAD+ in the cytosol. Melilotate 3-monooxygenase (EC 1.14.13.4), encoded by EC2720900_RS22130. MetaNetX MNXR7422.
- H+ + L-phenylalanine -> CO2 + 2-phenylethanamine in the cytosol. L-Phenylalanine Carboxy-Lyase (EC 4.1.1.28, 4.1.1.53), encoded by EC2720900_RS03490 or WP_001005579.1. Rhea 19720; KEGG R00699; MetaNetX MNXR102650.
- H+ + NADH + O2 + Phenylpropanoate -> cis-3-(3-carboxyethyl)-3,5-cyclohexadiene-1,2-diol + NAD+ in the cytosol. Phenylpropanoate Dioxygenase (EC 1.14.12.19), encoded by EC2720900_RS10995 or EC2720900_RS10990 or (EC2720900_RS10975 and EC2720900_RS10985). MetaNetX MNXR4410.
- cis-3-(3-carboxyethyl)-3,5-cyclohexadiene-1,2-diol + NAD+ -> 3-(2,3-Dihydroxyphenyl)propanoate + H+ + NADH in the cytosol. 2,3-dihydroxyphenylpropionate dehydrogenase (EC 1.3.1.87), encoded by EC2720900_RS10980. MetaNetX MNXR1582.
- H2O + NAD+ + phenylacetaldehyde -> 2 H+ + NADH + phenylacetate in the cytosol. Phenylacetaldehyde:NAD+ Oxidoreductase Phenylalanine Metabolism Styrene Degradation (EC 1.2.1.5), encoded by EC2720900_RS16725. MetaNetX MNXR652.
- ATP + CoA + phenylacetate -> AMP + phenylacetyl-CoA(4-) + Diphosphate in the cytosol. Phenylacetate Coenzyme A Ligase (EC 6.2.1.30), encoded by EC2720900_RS16660. Rhea 20959; KEGG R02539; MetaNetX MNXR102315.
- H2O + O2 + phenylacetyl-CoA(4-) -> cis-dihydrodiol derivative of phenylacetyl-CoA in the cytosol. predicted multicomponent oxygenase/reductase subunit for phenylacetic acid degradation (EC 1.14.13.149), no gene assigned.
- CoA + cis-dihydrodiol derivative of phenylacetyl-CoA + H2O -> Acetyl-CoA + 3-hydroxyadipyl-CoA in the cytosol. Beta-ketoadipyl-CoA thiolase (EC 2.3.1.16), no gene assigned.

Subsystem: Phenylalanine metabolism